One subsystem of AGORA2 Aeromonas dhakensis 173, a genome-scale metabolic model of Aeromonas dhakensis 173, version 2.01: 38 reactions and 56 genes.

reaction | equation | compartment | EC | gene rule | PMID
1-Pyrroline-4-hydroxy-2-carboxylate aminohydrolase (decyclizing) | 1-Pyrroline-4-hydroxy-2-carboxylate + H2O + H+ <=> 2,5-Dioxopentanoate + Ammonium | cytosol | 3.5.4.22 | F879_RS0112900 | -
5-deoxyadenosine nuclosidase | 5-Deoxyadenosine + H2O => 5-deoxyribose + Adenine | cytosol | - | - | -
acetylornithine transaminase | N(2)-acetyl-L-ornithine + 2-Oxoglutarate <=> 2-acetamido-5-oxopentanoate + L-glutamate | cytosol | 2.6.1.11 | 1268076.3.3330_7.peg | -
glutamate 5-kinase | ATP + L-glutamate => ADP + L-Glutamate 5-phosphate | cytosol | 2.7.2.11 | 1268076.3.4313.peg | -
Glutamate-5-semialdehyde dehydrogenase, reversible | L-Glutamate 5-phosphate + H+ + NADPH <=> L-Glutamate 5-semialdehyde + NADP+ + phosphate | cytosol | 1.2.1.41 | 1268076.3.4314.peg | -
ornithine transacetylase | N(2)-acetyl-L-ornithine + L-glutamate <=> N-acetyl-L-glutamate(2-) + Ornithine | cytosol | 2.3.1.35 | 1268076.3.3328_17.peg | -
acetylglutamate kinase | N-acetyl-L-glutamate(2-) + ATP => N-acetyl-L-gamma-glutamyl phosphate(3-) + ADP | cytosol | 2.7.2.8 | (WP_017780410.1 or F879_RS0116905) or (F879_RS0116905 or WP_017780410.1) | -
L-Arginine:glycine amidinotransferase | 4-Aminobutanoate + L-arginine <=> 4-Guanidinobutanoate + Ornithine | cytosol | - | F879_RS0104970 or F879_RS0102015 or WP_026141265.1 | -
4-Guanidinobutanoate amidinohydrolase | 4-Guanidinobutanoate + H2O <=> 4-Aminobutanoate + Urea | cytosol | - | F879_RS0118125 or WP_017780565.1 | -
ornithine transaminase | 2-Oxoglutarate + Ornithine => L-Glutamate 5-semialdehyde + L-glutamate | cytosol | 2.6.1.13 | - | -
Adenosylmethionine Decarboxylase | S-Adenosyl-L-methionine + H+ => S-Adenosylmethioninamine + CO2 | cytosol | 4.1.1.50 | - | -
Arginine deiminase | L-arginine + H2O => L-citrulline + Ammonium | cytosol | 3.5.3.6 | (WP_017764826.1 or F879_RS0109875) or (WP_017764826.1 or F879_RS0109875) | -
arginine decarboxylase | L-arginine + H+ => agmatinium(2+) + CO2 | cytosol | 4.1.1.19 | F879_RS0107365 or WP_017779230.1 or (WP_050559404.1 or F879_RS0109255) | -
Agmantine deiminase | agmatinium(2+) + H2O => N-Carbamoylputrescine + Ammonium | cytosol | 3.5.3.12 | WP_017780222.1 or WP_026141480.1 | -
Arginine racemase | L-arginine <=> D-arginine | cytosol | - | F879_RS0118445 or F879_RS0121510 | -
Arginine succinyltransferase | L-arginine + Succinyl-CoA => CoA + H+ + N2-Succinyl-L-arginine | cytosol | 2.3.1.109 | WP_005298408.1 or F879_RS0105205 | -
Succinylarginine dihydrolase | 2 H2O + 2 H+ + N2-Succinyl-L-arginine => CO2 + 2 Ammonium + N2-Succinyl-L-ornithine | cytosol | 2.6.1.69 | (WP_017778444.1 or F879_RS0100965) or (F879_RS0109875 or WP_017764826.1) | -
Succinylornithine transaminase | 2-Oxoglutarate + N2-Succinyl-L-ornithine => L-glutamate + N2-Succinyl-L-glutamate 5-semialdehyde | cytosol | 2.6.1.81 | F879_RS0105210 | -
Succinylglutamic semialdehyde dehydrogenase | H2O + NAD+ + N2-Succinyl-L-glutamate 5-semialdehyde => 2 H+ + NADH + N2-Succinyl-L-glutamate | cytosol | 1.2.1.71 | F879_RS0105200 | -
Succinylglutamate desuccinylase | H2O + N2-Succinyl-L-glutamate => L-glutamate + Succinate | cytosol | 3.5.1.96 | (WP_017778581.1 or F879_RS0102085) or (F879_RS0102085 or WP_017778581.1) | -
Carbamate kinase | ATP + CO2 + Ammonium <=> ADP + Carbamoyl phosphate + 2 H+ | cytosol | 2.7.2.2 | WP_017780990.1 or WP_017779551.1 or F879_RS0109880 | -
N-acetylornithine carbamoyltransferase | N(2)-acetyl-L-ornithine + Carbamoyl phosphate => N-Acetyl-L-citrulline + phosphate | cytosol | 2.1.3.9 | F879_RS0101055 or WP_017778455.1 | -
Creatinine iminohydrolase | creatinine + H2O + H+ <=> N-Methylhydantoin + Ammonium | cytosol | - | F879_RS0112910 or F879_RS0113675 or WP_017780010.1 | -
L-Erythro-4-Hydroxyglutamate:2-Oxoglutarate Aminotransferase | 2-Oxoglutarate + erythro-4-hydroxy-L-glutamate(1-) => 4-hydroxy-2-oxoglutarate(2-) + L-glutamate | cytosol | 2.6.1.1 | F879_RS0103365 or WP_017779440.1 | -
2-dehydro-3-deoxy-phosphogluconate aldolase | 4-hydroxy-2-oxoglutarate(2-) <=> glyoxylate + Pyruvate | cytosol | 4.1.2.14 | (F879_RS0102375 and F879_RS0102375) or F879_RS0102375 | -
gamma-glutamyl-gamma aminobutyric acid dehydrogenase | gamma-glutamyl-gamma-butyraldehyde + H2O + NADP+ <=> gamma-glutamyl-gamma aminobutyric acid + 2 H+ + NADPH | cytosol | 1.2.1.- | F879_RS0103965 or F879_RS0113115 or WP_017778789.1 or WP_017779952.1 | -
gamma-glutamyl-gamma-aminobutyric acid hydrolase | gamma-glutamyl-gamma aminobutyric acid + H2O => 4-Aminobutanoate + L-glutamate | cytosol | 3.5.1.94 | WP_017778726.1 | -
Gamma-glutamyl-gamma aminobutyric acid dehydrogenase, NAD | gamma-glutamyl-gamma-butyraldehyde + H2O + NAD+ <=> gamma-glutamyl-gamma aminobutyric acid + 2 H+ + NADH | cytosol | 1.2.1.- | F879_RS0103965 or F879_RS0113115 or WP_017779952.1 or WP_017778789.1 | -
S-Adenosyl-L-methionine:[myelin-basic-protein]-arginine N-omega methyltransferase | S-Adenosyl-L-methionine + [Myeline basic protein] L-arginine <=> S-Adenosyl-L-homocysteine + H+ + [Myeline basic protein] N(omega)-methyl-L-arginine | cytosol | - | WP_017778525.1 | -
methylthioadenosine nucleosidase | 5-Methylthioadenosine + H2O => 5-Methylthio-D-ribose + Adenine | cytosol | 3.2.2.16 | F879_RS0112720 and F879_RS0112720 | -
L-ProlineNADP+ 5-oxidoreductase | NADP+ + L-proline <=> 1-Pyrroline-5-carboxylate + 2 H+ + NADPH | cytosol | 1.5.1.2 | F879_RS0117260 or WP_017780457.1 | -
L-ProlineNAD+ 5-Oxidoreductase | NAD+ + L-proline => 1-Pyrroline-5-carboxylate + 2 H+ + NADH | cytosol | 1.5.1.2, 1.5.99.8 | WP_017780457.1 or F879_RS0117260 | -
Proline Dehydrogenase | FAD + L-proline => 1-Pyrroline-5-carboxylate + FADH2 + H+ | cytosol | 1.5.-.-, 1.5.99.8 | F879_RS0108300 | -
Proline dehydrogenase (trans-4-Hydroxy-L-proline) | trans-4-hydroxy-L-proline + FAD <=> L-1-Pyrroline-3-hydroxy-5-carboxylate + FADH2 + H+ | cytosol | 1.5.99.8 | F879_RS0108300 | -
Spermidine:putrescine 4-aminobutyltransferase | Putrescine + Spermidine <=> trimethylenediaminium + Homospermidine | cytosol | - | (F879_RS0116880 or WP_005298856.1) or WP_017781004.1 | -
Putrescine:putrescine 4-aminobutyltransferase (ammonia-forming) | 2 Putrescine <=> Homospermidine + Ammonium | cytosol | - | WP_005298856.1 or F879_RS0116880 | -
Spermidine acetyltransferase | Acetyl-CoA + Spermidine => N(1)-acetylspermidinium(2+) + CoA + H+ | cytosol | 2.3.1.57 | WP_017780761.1 or F879_RS0119650 | -
Spermidine acetyltransferase (N8) | Acetyl-CoA + Spermidine => CoA + H+ + N(8)-acetylspermidinium(2+) | cytosol | 2.3.1.57, 2.6.1.29 | WP_017780761.1 or F879_RS0119650 | -

Subsystem: Arginine and proline metabolism